Fructose and mannose metabolism in Limosilactobacillus ingluviei str. Autruche 4
Subsystem of Lactobacillus ingluviei str. Autruche 4 (Tjmoutinho/Lactobacillus), a genome-scale metabolic model of Limosilactobacillus ingluviei str. Autruche 4. It holds 5 reactions and 5 genes.
The model file names no subsystems; reactions are grouped by the subsystem or pathway that their identifiers have in BiGG, VMH, KEGG or MetaCyc, so a group may be only a fragment of its pathway.

- ATP + D-Glyceraldehyde <=> ADP + H+ + Glyceraldehyde3-phosphate in the cytosol. ATP:D-glyceraldehyde 3-phosphotransferase (EC 2.7.1.28), encoded by 1203076_._3_._peg_._995.
- NAD + Sorbitol <=> NADH + H+ + D-Fructose in the cytosol. D-Glucitol:NAD+ 2-oxidoreductase (EC 1.1.1.124, 1.1.1.138, 1.1.1.14), encoded by 1203076_._3_._peg_._1178.
- ATP + D-Fructose <=> ADP + H+ + D-fructose-1-phosphate in the cytosol. ATP:D-fructose 1-phosphotransferase (EC 2.7.1.3), encoded by 1203076_._3_._peg_._1342.
- ATP + D-fructose-1-phosphate <=> ADP + H+ + D-fructose-1,6-bisphosphate in the cytosol. ATP:D-fructose-1-phosphate 6-phosphotransferase (EC 2.7.1.56), encoded by 1203076_._3_._peg_._1206.
- L-Rhamnulose 1-phosphate <=> Glycerone-phosphate + L-Lactaldehyde in the cytosol. L-Rhamnulose-1-phosphate lactaldehyde-lyase (EC 4.1.2.19), encoded by 1203076_._3_._peg_._1513.

Genes: 1203076_._3_._peg_._995, 1203076_._3_._peg_._1206, 1203076_._3_._peg_._1342, 1203076_._3_._peg_._1178, 1203076_._3_._peg_._1513